A KEGG organism pathway
Organism: Shewanella sp. YLB-09 (Prokaryotes > Bacteria > other Gammaproteobacteria > Shewanella)
Derived from the reference map by orthology, which does not show that the pathway is active here.
Only part of this genome's gene assignments is listed here.

Reactions
* Propenoyl-CoA <=> 3-Hydroxypropionyl-CoA. 3-Hydroxypropionyl-CoA <=> Propenoyl-CoA + H2O (R03045, EC 4.2.1.17). Catalysed by 3-hydroxyacyl-CoA dehydrogenase / enoyl-CoA hydratase / 3-hydroxybutyryl-CoA epimerase: fadJ (FS418_09820); 3-hydroxyacyl-CoA dehydrogenase / enoyl-CoA hydratase / 3-hydroxybutyryl-CoA epimerase / enoyl-CoA isomerase: fadB (FS418_00095).
* 3-Oxopropanoate => Acetyl-CoA. 3-Oxopropanoate + CoA + NAD+ <=> Acetyl-CoA + CO2 + NADH + H+ (R00705, EC 1.2.1.18, 1.2.1.27). Catalysed by malonate-semialdehyde dehydrogenase (acetylating) / methylmalonate-semialdehyde dehydrogenase: mmsA (FS418_08500).
* 3-Oxopropanoate => Acetyl-CoA. 3-Oxopropanoate + CoA + NADP+ <=> Acetyl-CoA + CO2 + NADPH + H+ (R00706, EC 1.2.1.18). Catalysed by malonate-semialdehyde dehydrogenase (acetylating) / methylmalonate-semialdehyde dehydrogenase: mmsA.

This pathway is beta-Alanine metabolism - Shewanella sp. YLB-09.
KEGG pathway shey00410
Class: Metabolism > Metabolism of other amino acids
